A KEGG organism pathway
Organism: Rosistilla oblonga (Prokaryotes > Bacteria > Planctomycetota > Rosistilla) (part 2 of 2)
The steps and any description are KEGG's general ones. This genome's genes are matched to them by orthology.

## Further reactions
- 2-Oxoglutarate <=> Succinyl-CoA. 2-Oxoglutarate + CoA + NAD+ <=> Succinyl-CoA + CO2 + NADH + H+ (R08549, EC 1.2.1.105). Catalysed by 2-oxoglutarate dehydrogenase E1 component: sucA (CA51_08330); dihydrolipoyl dehydrogenase: lpdA, lpd; 2-oxoglutarate dehydrogenase E2 component (dihydrolipoamide succinyltransferase): sucB (CA51_18830).
- L-Glutamate <=> 4-Aminobutanoate. L-Glutamate <=> 4-Aminobutanoate + CO2 (R00261, EC 4.1.1.15). Catalysed by glutamate decarboxylase: gadB (CA51_02860).
- L-Glutamate <=> L-Glutamyl-tRNA(Glu). tRNA(Glu) + L-Glutamate + ATP <=> L-Glutamyl-tRNA(Glu) + Diphosphate + AMP (R05578, EC 6.1.1.17). Catalysed by glutamyl-tRNA synthetase: gltX_1 (CA51_10440), gltX_2 (CA51_33320).
- L-Glutamyl-tRNA(Glu) <=> (S)-4-Amino-5-oxopentanoate. L-Glutamyl-tRNA(Glu) + NADPH + H+ <=> (S)-4-Amino-5-oxopentanoate + tRNA(Glu) + NADP+ (R04109, EC 1.2.1.70). Catalysed by glutamyl-tRNA reductase: hemA (CA51_50010).
- (S)-4-Amino-5-oxopentanoate <=> 5-Aminolevulinate. 5-Aminolevulinate <=> (S)-4-Amino-5-oxopentanoate (R02272, EC 5.4.3.8). Catalysed by glutamate-1-semialdehyde 2,1-aminomutase: hemL (CA51_14510).
- 5-Aminolevulinate <=> Porphobilinogen. 2 5-Aminolevulinate <=> Porphobilinogen + 2 H2O (R00036, EC 4.2.1.24). Catalysed by porphobilinogen synthase: hemB (CA51_10090).
- Porphobilinogen <=> Hydroxymethylbilane. 4 Porphobilinogen + H2O <=> Hydroxymethylbilane + 4 Ammonia (R00084, EC 2.5.1.61). Catalysed by hydroxymethylbilane synthase: hemC (CA51_44590).
- Hydroxymethylbilane <=> Uroporphyrinogen III. Hydroxymethylbilane <=> Uroporphyrinogen III + H2O (R03165, EC 4.2.1.75). Catalysed by uroporphyrinogen III methyltransferase / synthase: nasF (CA51_11370).
- Uroporphyrinogen III <=> Precorrin 2. 2 S-Adenosyl-L-methionine + Uroporphyrinogen III <=> 2 S-Adenosyl-L-homocysteine + Precorrin 2 (R03194, EC 2.1.1.107). Catalysed by uroporphyrinogen III methyltransferase / synthase: nasF.
- 3-Phospho-D-glycerate <=> 3-Phosphonooxypyruvate. 3-Phospho-D-glycerate + NAD+ <=> 3-Phosphonooxypyruvate + NADH + H+ (R01513, EC 1.1.1.95). Catalysed by D-3-phosphoglycerate dehydrogenase / 2-oxoglutarate reductase: serA_1 (CA51_09410).
- D-Fructose 6-phosphate <=> D-Fructose 1,6-bisphosphate. Diphosphate + D-Fructose 6-phosphate <=> Orthophosphate + D-Fructose 1,6-bisphosphate (R00764, EC 2.7.1.90). Catalysed by ATP-dependent phosphofructokinase / diphosphate-dependent phosphofructokinase: pfkA, pfp.
- D-Ribose 5-phosphate <=> 5-Phospho-alpha-D-ribose 1-diphosphate. ATP + D-Ribose 5-phosphate <=> AMP + 5-Phospho-alpha-D-ribose 1-diphosphate (R01049, EC 2.7.6.1). Catalysed by ribose-phosphate pyrophosphokinase: prs (CA51_46100).
- Glutaconyl-1-CoA <=> Crotonoyl-CoA. Glutaconyl-1-CoA <=> Crotonoyl-CoA + CO2 (R03028, EC 1.3.8.6, 7.2.4.5). Catalysed by carboxybiotin decarboxylase: gcdB (CA51_30520).
- L-Serine <=> O-Acetyl-L-serine. L-Serine + Acetyl-CoA <=> O-Acetyl-L-serine + CoA (R00586, EC 2.3.1.30). Catalysed by serine O-acetyltransferase: cysE (CA51_40530).
- Hydrogen sulfide + O-Acetyl-L-serine <=> Acetate + L-Cysteine. O-Acetyl-L-serine + Hydrogen sulfide <=> L-Cysteine + Acetate (R00897, EC 2.5.1.47). Catalysed by cysteine synthase: cysK1 (CA51_13700).
- L-Serine <=> 5,10-Methylenetetrahydromethanopterin. L-Serine + 5,6,7,8-Tetrahydromethanopterin <=> 5,10-Methylenetetrahydromethanopterin + Glycine + H2O (R09099, EC 2.1.2.1). Catalysed by glycine hydroxymethyltransferase: glyA.
- 5,10-Methylenetetrahydromethanopterin <=> 5,10-Methenyltetrahydromethanopterin. 5,10-Methylenetetrahydromethanopterin + NADP+ <=> 5,10-Methenyltetrahydromethanopterin + NADPH (R08059, EC 1.5.1.-). Catalysed by methylenetetrahydrofolate/methylenetetrahydromethanopterin dehydrogenase (NADP+): mtdA.
- 2-Phospho-D-glycerate <=> 3-Phospho-D-glycerate (R01518, EC 5.4.2.11, 5.4.2.12). Catalysed by 2,3-bisphosphoglycerate-dependent phosphoglycerate mutase: CA51_14240; 2,3-bisphosphoglycerate-independent phosphoglycerate mutase: gpmI (CA51_00820); 2,3-bisphosphoglycerate-independent phosphoglycerate mutase: CA51_32770.
- alpha-D-Glucose 6-phosphate <=> beta-D-Fructose 6-phosphate (R02740, EC 5.3.1.9). Catalysed by glucose-6-phosphate isomerase: pgi_1, pgi_2.
- 4-Hydroxybenzoate <=> Phenol. 4-Hydroxybenzoate <=> Phenol + CO2 (R01238, EC 4.1.1.61). Catalysed by flavin prenyltransferase: CA51_40040.
- 3,4-Dihydroxybenzoate <=> 3-Carboxy-cis,cis-muconate. 3,4-Dihydroxybenzoate + Oxygen <=> 3-Carboxy-cis,cis-muconate (R01631, EC 1.13.11.3). Catalysed by protocatechuate 3,4-dioxygenase, beta subunit: pcaG (CA51_08940).
- Formylmethanofuran <=> Formate. Formylmethanofuran + H2O <=> Formate + Methanofuran (R08060, EC 1.2.7.12). Catalysed by formylmethanofuran dehydrogenase subunit A: fhcA; formylmethanofuran dehydrogenase subunit B: fhcB; formylmethanofuran dehydrogenase subunit C: fhcC.
- Formaldehyde <=> 5,10-Methylenetetrahydromethanopterin. 5,6,7,8-Tetrahydromethanopterin + Formaldehyde <=> 5,10-Methylenetetrahydromethanopterin + H2O (R08058, EC 4.2.1.147). Catalysed by 5,6,7,8-tetrahydromethanopterin hydro-lyase: fae (CA51_24730).
- Methylamine <=> N-Methyl-L-glutamate. Methylamine + L-Glutamate <=> Ammonia + N-Methyl-L-glutamate (R01586, EC 2.1.1.21). Catalysed by methylamine---glutamate N-methyltransferase subunit B: CA51_39510; methylamine---glutamate N-methyltransferase subunit C: gltA_2 (CA51_10530).
- L-Aspartate 4-semialdehyde <=> (2S,4S)-4-Hydroxy-2,3,4,5-tetrahydrodipicolinate. L-Aspartate 4-semialdehyde + Pyruvate <=> (2S,4S)-4-Hydroxy-2,3,4,5-tetrahydrodipicolinate + H2O (R10147, EC 4.3.3.7). Catalysed by 4-hydroxy-tetrahydrodipicolinate synthase: yagE_1 (CA51_27470), dapA_4 (CA51_39740).
- 3-Hydroxypimeloyl-CoA <=> 3-Oxopimeloyl-CoA. 3-Hydroxypimeloyl-CoA + NAD+ <=> 3-Oxopimeloyl-CoA + NADH + H+ (R05305, EC 1.1.1.35). Catalysed by 3-hydroxyacyl-CoA dehydrogenase / enoyl-CoA hydratase / 3-hydroxybutyryl-CoA epimerase: fadJ; 3-hydroxyacyl-CoA dehydrogenase / enoyl-CoA hydratase / 3-hydroxybutyryl-CoA epimerase / enoyl-CoA isomerase: fadB.
- 3-Oxopimeloyl-CoA <=> Glutaryl-CoA. 3-Oxopimeloyl-CoA + CoA <=> Glutaryl-CoA + Acetyl-CoA (R05586, EC 2.3.1.16). Catalysed by acetyl-CoA acyltransferase: thlA_1.
- Ammonia <=> L-Glutamine. ATP + L-Glutamate + Ammonia <=> ADP + Orthophosphate + L-Glutamine (R00253, EC 6.3.1.2). Catalysed by glutamine synthetase: glnA1 (CA51_32900), glnII (CA51_43740).
- 3'-Phosphoadenylyl sulfate <=> Adenylyl sulfate. 3'-Phosphoadenylyl sulfate + H2O <=> Adenylyl sulfate + Orthophosphate (R00508, EC 3.1.3.7). Catalysed by bifunctional oligoribonuclease and PAP phosphatase NrnA: CA51_08710.
- O-Succinyl-L-homoserine + Hydrogen sulfide <=> L-Homocysteine + Succinate (R01288, EC 2.5.1.48). Catalysed by cystathionine gamma-synthase: mdeA (CA51_31840).
- Parapyruvate <=> Pyruvate. Parapyruvate <=> 2 Pyruvate (R00008, EC 4.1.3.17). Catalysed by 4-hydroxy-4-methyl-2-oxoglutarate aldolase: proA_2 (CA51_21610).
- UDP-glucose <=> UDP-glucuronate. UDP-glucose + H2O + 2 NAD+ <=> UDP-glucuronate + 2 NADH + 2 H+ (R00286, EC 1.1.1.22). Catalysed by UDPglucose 6-dehydrogenase: tuaD (CA51_28560).
- 4-Carboxy-4-hydroxy-2-oxoadipate <=> Pyruvate + Oxaloacetate. 4-Carboxy-4-hydroxy-2-oxoadipate <=> Oxaloacetate + Pyruvate (R00350, EC 4.1.3.17). Catalysed by 4-hydroxy-4-methyl-2-oxoglutarate aldolase: proA_2.
- (R)-Lactate <=> Pyruvate. (R)-Lactate + NAD+ <=> Pyruvate + NADH + H+ (R00704, EC 1.1.1.28). Catalysed by D-lactate dehydrogenase: ldhA (CA51_30190).
- Ethanol <=> Acetaldehyde. Ethanol + NADP+ <=> Acetaldehyde + NADPH + H+ (R00746, EC 1.1.1.2). Catalysed by alcohol/geraniol dehydrogenase (NADP+): ahr (CA51_01530).
- Ethanol <=> Acetaldehyde. Ethanol + NAD+ <=> Acetaldehyde + NADH + H+ (R00754, EC 1.1.1.1). Catalysed by alcohol dehydrogenase: CA51_26390.
- D-Fructose 1-phosphate <=> Glycerone phosphate. D-Fructose 1-phosphate <=> Glycerone phosphate + D-Glyceraldehyde (R02568, EC 4.1.2.13). Catalysed by fructose-bisphosphate aldolase, class II: fbaA.
- D-Glucose 1-phosphate <=> alpha-D-Glucose. D-Glucose 1-phosphate + H2O <=> alpha-D-Glucose + Orthophosphate (R00947, EC 3.1.3.10). Catalysed by glucose-1-phosphatase: yihX (CA51_00880).
- alpha-D-Glucose <=> beta-D-Glucose (R01602, EC 5.1.3.3). Catalysed by aldose 1-epimerase: mro_1 (CA51_02710), mro_2 (CA51_18930).
- beta-D-Glucose <=> D-Glucono-1,5-lactone. beta-D-Glucose + NAD+ <=> D-Glucono-1,5-lactone + NADH + H+ (R01520, EC 1.1.1.47). Catalysed by glucose 1-dehydrogenase: fabG_6 (CA51_37280), ycdF (CA51_50550).
- D-Glucono-1,5-lactone <=> D-Gluconic acid. D-Glucono-1,5-lactone + H2O <=> D-Gluconic acid (R01519, EC 3.1.1.17). Catalysed by gluconolactonase: gnl_1 (CA51_28540), gnl_2 (CA51_31480), gnl_3 (CA51_47920).
- beta-D-Glucose <=> D-Glucono-1,5-lactone. beta-D-Glucose + NADP+ <=> D-Glucono-1,5-lactone + NADPH + H+ (R01521, EC 1.1.1.47). Catalysed by glucose 1-dehydrogenase: fabG_6, ycdF.
- beta-D-Glucose <=> beta-D-Glucose 6-phosphate. ATP + beta-D-Glucose <=> ADP + beta-D-Glucose 6-phosphate (R01600, EC 2.7.1.2). Catalysed by glucokinase: glcK_1 (CA51_03160), glcK_2 (CA51_34570).
- alpha-D-Glucose <=> alpha-D-Glucose 6-phosphate. ATP + alpha-D-Glucose <=> ADP + alpha-D-Glucose 6-phosphate (R01786, EC 2.7.1.2). Catalysed by glucokinase: glcK_1, glcK_2.
- D-Glucose 1-phosphate <=> alpha-D-Glucose 6-phosphate (R00959, EC 5.4.2.2). Catalysed by phosphoglucomutase: pgcA (CA51_15720).
- Butanoyl-CoA <=> Crotonoyl-CoA. Butanoyl-CoA + FAD <=> FADH2 + Crotonoyl-CoA (R01175, EC 1.3.8.1). Catalysed by butyryl-CoA dehydrogenase: CA51_17110.
- myo-Inositol <=> 2,4,6/3,5-Pentahydroxycyclohexanone. myo-Inositol + NAD+ <=> 2,4,6/3,5-Pentahydroxycyclohexanone + NADH + H+ (R01183, EC 1.1.1.18). Catalysed by myo-inositol 2-dehydrogenase / D-chiro-inositol 1-dehydrogenase: afr_7 (CA51_46180).
- Benzoyl phosphate <=> Benzoate. Benzoyl phosphate + H2O <=> Benzoate + Orthophosphate (R01421, EC 3.6.1.7). Catalysed by acylphosphatase: acyP (CA51_40690).
- D-Glucuronate <=> D-Fructuronate (R01482, EC 5.3.1.12). Catalysed by glucuronate isomerase: uxaC.
- Pyridoxamine <=> Pyridoxal. Pyridoxamine + H2O + Oxygen <=> Pyridoxal + Ammonia + Hydrogen peroxide (R01710, EC 1.4.3.5). Catalysed by pyridoxamine 5'-phosphate oxidase: pdxH (CA51_12730).
- Pyridoxine <=> Pyridoxal. Pyridoxine + Oxygen <=> Pyridoxal + Hydrogen peroxide (R01711, EC 1.4.3.5). Catalysed by pyridoxamine 5'-phosphate oxidase: pdxH.
- O-Phospho-L-homoserine <=> L-Threonine. O-Phospho-L-homoserine + H2O <=> L-Threonine + Orthophosphate (R01466, EC 4.2.3.1). Catalysed by threonine synthase: thrC_1 (CA51_05030), thrC_2 (CA51_27440).
- L-Threonine <=> Glycine. L-Threonine <=> Glycine + Acetaldehyde (R00751, EC 4.1.2.48). Catalysed by threonine aldolase: ltaE (CA51_33670).
- L-Homoserine <=> L-Aspartate 4-semialdehyde. L-Homoserine + NAD+ <=> L-Aspartate 4-semialdehyde + NADH + H+ (R01773, EC 1.1.1.3). Catalysed by homoserine dehydrogenase: hom (CA51_45200).
- L-Homoserine <=> L-Aspartate 4-semialdehyde. L-Homoserine + NADP+ <=> L-Aspartate 4-semialdehyde + NADPH + H+ (R01775, EC 1.1.1.3). Catalysed by homoserine dehydrogenase: hom.
- L-Rhamnulose <=> L-Rhamnulose 1-phosphate. ATP + L-Rhamnulose <=> ADP + L-Rhamnulose 1-phosphate (R03014, EC 2.7.1.5). Catalysed by rhamnulokinase: rhaB (CA51_14340).
- (S)-Lactate <=> Pyruvate. (S)-Lactate + NAD+ <=> Pyruvate + NADH + H+ (R00703, EC 1.1.1.27). Catalysed by L-lactate dehydrogenase: ldh (CA51_35970).
- epsilon-Caprolactone <=> 6-Hydroxyhexanoic acid. epsilon-Caprolactone + H2O <=> 6-Hydroxyhexanoic acid (R03751, EC 3.1.1.17). Catalysed by gluconolactonase: gnl_1, gnl_2, gnl_3.
- LL-2,6-Diaminoheptanedioate <=> meso-2,6-Diaminoheptanedioate (R02735, EC 5.1.1.7). Catalysed by diaminopimelate epimerase: dapF (CA51_33590).
- meso-2,6-Diaminoheptanedioate <=> L-Lysine. meso-2,6-Diaminoheptanedioate <=> L-Lysine + CO2 (R00451, EC 4.1.1.20). Catalysed by diaminopimelate decarboxylase: lysA_1 (CA51_00040), lysA_2 (CA51_19690).
- L-Fuculose 1-phosphate <=> (S)-Lactaldehyde + Glycerone phosphate. L-Fuculose 1-phosphate <=> Glycerone phosphate + (S)-Lactaldehyde (R02262, EC 4.1.2.17). Catalysed by L-fuculose-phosphate aldolase: fucA (CA51_10890), ulaF (CA51_35980).
- D-Allose 6-phosphate <=> D-Allulose 6-phosphate (R09030, EC 5.3.1.6). Catalysed by ribose 5-phosphate isomerase B: ywlF_1, ywlF_2.
- Geraniol <=> Geranial. Geraniol + NADP+ <=> Geranial + NADPH + H+ (R03581, EC 1.1.1.183). Catalysed by alcohol/geraniol dehydrogenase (NADP+): ahr.
- 7-Methyl-3-oxo-6-octenoyl-CoA <=> 5-Methylhex-4-enoyl-CoA + Acetyl-CoA. 7-Methyl-3-oxo-6-octenoyl-CoA + CoA <=> 5-Methylhex-4-enoyl-CoA + Acetyl-CoA (R08091, EC 2.3.1.16). Catalysed by acetyl-CoA acyltransferase: thlA_1.
- (2E)-5-Methylhexa-2,4-dienoyl-CoA <=> 3-Hydroxy-5-methylhex-4-enoyl-CoA. (2E)-5-Methylhexa-2,4-dienoyl-CoA + H2O <=> 3-Hydroxy-5-methylhex-4-enoyl-CoA (R08093, EC 4.2.1.17). Catalysed by 3-hydroxyacyl-CoA dehydrogenase / enoyl-CoA hydratase / 3-hydroxybutyryl-CoA epimerase: fadJ; 3-hydroxyacyl-CoA dehydrogenase / enoyl-CoA hydratase / 3-hydroxybutyryl-CoA epimerase / enoyl-CoA isomerase: fadB.
- 3-Hydroxy-5-methylhex-4-enoyl-CoA <=> 5-Methyl-3-oxo-4-hexenoyl-CoA. 3-Hydroxy-5-methylhex-4-enoyl-CoA + NAD+ <=> 5-Methyl-3-oxo-4-hexenoyl-CoA + NADH + H+ (R08094, EC 1.1.1.35). Catalysed by 3-hydroxyacyl-CoA dehydrogenase / enoyl-CoA hydratase / 3-hydroxybutyryl-CoA epimerase: fadJ; 3-hydroxyacyl-CoA dehydrogenase / enoyl-CoA hydratase / 3-hydroxybutyryl-CoA epimerase / enoyl-CoA isomerase: fadB.
- 5-Methyl-3-oxo-4-hexenoyl-CoA <=> 3-Methylcrotonyl-CoA. 5-Methyl-3-oxo-4-hexenoyl-CoA + CoA <=> 3-Methylcrotonyl-CoA + Acetyl-CoA (R08095, EC 2.3.1.16). Catalysed by acetyl-CoA acyltransferase: thlA_1.
- O-Phospho-L-serine <=> 3-Phosphonooxypyruvate. O-Phospho-L-serine + 2-Oxoglutarate <=> 3-Phosphonooxypyruvate + L-Glutamate (R04173, EC 2.6.1.52). Catalysed by phosphoserine aminotransferase: serC (CA51_09400).
- 2,3,4,5-Tetrahydrodipicolinate <=> (2S,4S)-4-Hydroxy-2,3,4,5-tetrahydrodipicolinate. 2,3,4,5-Tetrahydrodipicolinate + NAD+ + H2O <=> (2S,4S)-4-Hydroxy-2,3,4,5-tetrahydrodipicolinate + NADH + H+ (R04198, EC 1.17.1.8). Catalysed by 4-hydroxy-tetrahydrodipicolinate reductase: dapB (CA51_08910).
- 2,3,4,5-Tetrahydrodipicolinate <=> (2S,4S)-4-Hydroxy-2,3,4,5-tetrahydrodipicolinate. 2,3,4,5-Tetrahydrodipicolinate + NADP+ + H2O <=> (2S,4S)-4-Hydroxy-2,3,4,5-tetrahydrodipicolinate + NADPH + H+ (R04199, EC 1.17.1.8). Catalysed by 4-hydroxy-tetrahydrodipicolinate reductase: dapB.
- Protoanemonin <=> cis-Acetylacrylate. Protoanemonin + H2O <=> cis-Acetylacrylate (R05510, EC 3.1.1.45). Catalysed by carboxymethylenebutenolidase: CA51_03900, clcD (CA51_39930).
- N-Succinyl-LL-2,6-diaminoheptanedioate <=> N-Succinyl-2-L-amino-6-oxoheptanedioate. N-Succinyl-LL-2,6-diaminoheptanedioate + 2-Oxoglutarate <=> N-Succinyl-2-L-amino-6-oxoheptanedioate + L-Glutamate (R04475, EC 2.6.1.17). Catalysed by acetylornithine/N-succinyldiaminopimelate aminotransferase: argD_1 (CA51_21700).
- cis-4-Carboxymethylenebut-2-en-4-olide <=> 2-Maleylacetate. cis-4-Carboxymethylenebut-2-en-4-olide + H2O <=> 2-Maleylacetate (R03893, EC 3.1.1.45). Catalysed by carboxymethylenebutenolidase: CA51_03900, clcD.
- Ethanol <=> Acetaldehyde. Ethanol + 2 Ferricytochrome c <=> 2 Ferrocytochrome c + Acetaldehyde + 2 H+ (R05198, EC 1.1.2.8). Catalysed by alcohol dehydrogenase (cytochrome c): CA51_44370.
- 1,2-Dichloroethane <=> 2-Chloroethanol. 1,2-Dichloroethane + H2O <=> 2-Chloroethanol + Hydrochloric acid (R05284, EC 3.8.1.5). Catalysed by haloalkane dehalogenase: xylF (CA51_26340).
- 2-Chloroethanol <=> Chloroacetaldehyde. 2-Chloroethanol + 2 Ferricytochrome c <=> Chloroacetaldehyde + 2 Ferrocytochrome c + 2 H+ (R05285, EC 1.1.2.8). Catalysed by alcohol dehydrogenase (cytochrome c): CA51_44370.
- Chloroacetaldehyde <=> Chloroacetic acid. Chloroacetaldehyde + NAD+ + H2O <=> Chloroacetic acid + NADH + H+ (R05286, EC 1.2.1.3). Catalysed by aldehyde dehydrogenase (NAD+): aldA, puuC.
- Chloroacetic acid <=> Glycolate. Chloroacetic acid + H2O <=> Glycolate + Hydrochloric acid (R05287, EC 3.8.1.2). Catalysed by 2-haloacid dehalogenase: CA51_26350.
- trans-1,3-Dichloropropene <=> trans-3-Chloro-2-propene-1-ol. trans-1,3-Dichloropropene + H2O <=> trans-3-Chloro-2-propene-1-ol + Hydrochloric acid (R05367, EC 3.8.1.5). Catalysed by haloalkane dehalogenase: xylF.
- trans-3-Chloro-2-propene-1-ol <=> trans-3-Chloroallyl aldehyde. trans-3-Chloro-2-propene-1-ol + NAD+ <=> trans-3-Chloroallyl aldehyde + NADH + H+ (R05233, EC 1.1.1.1). Catalysed by alcohol dehydrogenase: CA51_26390.
- trans-3-Chloroallyl aldehyde <=> trans-3-Chloroacrylic acid. trans-3-Chloroallyl aldehyde + H2O <=> trans-3-Chloroacrylic acid + 2 H+ (R05237, EC 1.2.1.3). Catalysed by aldehyde dehydrogenase (NAD+): aldA, puuC.
- cis-1,3-Dichloropropene <=> cis-3-Chloro-2-propene-1-ol. cis-1,3-Dichloropropene + H2O <=> cis-3-Chloro-2-propene-1-ol + Hydrochloric acid (R05368, EC 3.8.1.5). Catalysed by haloalkane dehalogenase: xylF.
- cis-3-Chloro-2-propene-1-ol <=> cis-3-Chloroallyl aldehyde. cis-3-Chloro-2-propene-1-ol + NAD+ <=> cis-3-Chloroallyl aldehyde + NADH + H+ (R05234, EC 1.1.1.1). Catalysed by alcohol dehydrogenase: CA51_26390.
- cis-3-Chloroallyl aldehyde <=> cis-3-Chloroacrylic acid. cis-3-Chloroallyl aldehyde + H2O <=> cis-3-Chloroacrylic acid + 2 H+ (R05238, EC 1.2.1.3). Catalysed by aldehyde dehydrogenase (NAD+): aldA, puuC.
- 1,3,4,6-Tetrachloro-1,4-cyclohexadiene <=> 2,4,5-Trichloro-2,5-cyclohexadiene-1-ol. 1,3,4,6-Tetrachloro-1,4-cyclohexadiene + H2O <=> 2,4,5-Trichloro-2,5-cyclohexadiene-1-ol + Hydrochloric acid (R05369, EC 3.8.1.5). Catalysed by haloalkane dehalogenase: xylF.
- 2,4,5-Trichloro-2,5-cyclohexadiene-1-ol <=> 2,5-Dichloro-2,5-cyclohexadiene-1,4-diol. 2,4,5-Trichloro-2,5-cyclohexadiene-1-ol + H2O <=> 2,5-Dichloro-2,5-cyclohexadiene-1,4-diol + Hydrochloric acid (R05370, EC 3.8.1.5). Catalysed by haloalkane dehalogenase: xylF.
- Benzoylacetyl-CoA <=> Benzoyl-CoA. Benzoylacetyl-CoA + CoA <=> Benzoyl-CoA + Acetyl-CoA (R05506, EC 2.3.1.16). Catalysed by acetyl-CoA acyltransferase: thlA_1.
- cis-2-Chloro-4-carboxymethylenebut-2-en-1,4-olide <=> 2-Chloromaleylacetate. cis-2-Chloro-4-carboxymethylenebut-2-en-1,4-olide + H2O <=> 2-Chloromaleylacetate (R05511, EC 3.1.1.45). Catalysed by carboxymethylenebutenolidase: CA51_03900, clcD.
- trans-4-Carboxymethylenebut-2-en-4-olide <=> 2-Maleylacetate. trans-4-Carboxymethylenebut-2-en-4-olide + H2O <=> 2-Maleylacetate (R06838, EC 3.1.1.45). Catalysed by carboxymethylenebutenolidase: CA51_03900, clcD.
- D-Mannonate <=> 2-Dehydro-3-deoxy-D-gluconate. D-Mannonate <=> 2-Dehydro-3-deoxy-D-gluconate + H2O (R05606, EC 4.2.1.8). Catalysed by mannonate dehydratase: uxuA (CA51_37290).
- N-Cyclohexylformamide <=> Cyclohexyl isocyanide. N-Cyclohexylformamide <=> Cyclohexyl isocyanide + H2O (R05771, EC 4.2.1.103). Catalysed by cyclohexyl-isocyanide hydratase: inhA (CA51_22810).
- 2,5-Dichloro-carboxymethylenebut-2-en-4-olide <=> 2,5-Dichloro-4-oxohex-2-enedioate. 2,5-Dichloro-carboxymethylenebut-2-en-4-olide + H2O <=> 2,5-Dichloro-4-oxohex-2-enedioate (R06835, EC 3.1.1.45). Catalysed by carboxymethylenebutenolidase: CA51_03900, clcD.
- 1-Hydroxymethylnaphthalene <=> 1-Naphthaldehyde. 1-Hydroxymethylnaphthalene + NAD+ <=> 1-Naphthaldehyde + NADH + H+ (R06917, EC 1.1.1.1). Catalysed by alcohol dehydrogenase: CA51_26390.
- (2-Naphthyl)methanol <=> 2-Naphthaldehyde. (2-Naphthyl)methanol + NAD+ <=> 2-Naphthaldehyde + NADH + H+ (R06927, EC 1.1.1.1). Catalysed by alcohol dehydrogenase: CA51_26390.
- beta-1,2,3,4,5,6-Hexachlorocyclohexane <=> beta-2,3,4,5,6-Pentachlorocyclohexanol. beta-1,2,3,4,5,6-Hexachlorocyclohexane + H2O <=> beta-2,3,4,5,6-Pentachlorocyclohexanol + Hydrochloric acid (R07669, EC 3.8.1.5). Catalysed by haloalkane dehalogenase: xylF.
- beta-2,3,4,5,6-Pentachlorocyclohexanol <=> beta-2,3,5,6-Tetrachloro-1,4-cyclohexanediol. beta-2,3,4,5,6-Pentachlorocyclohexanol + H2O <=> beta-2,3,5,6-Tetrachloro-1,4-cyclohexanediol + Hydrochloric acid (R07670, EC 3.8.1.5). Catalysed by haloalkane dehalogenase: xylF.
- Trinitrotoluene <=> 4-Hydroxylamino-2,6-dinitrotoluene. Trinitrotoluene + 2 NADPH + 2 H+ <=> 4-Hydroxylamino-2,6-dinitrotoluene + 2 NADP+ + H2O (R08014, EC 1.-.-.-). Catalysed by nitroreductase / dihydropteridine reductase: nfnB (CA51_27560).
- Trinitrotoluene <=> 4-Hydroxylamino-2,6-dinitrotoluene. Trinitrotoluene + 2 NADH + 2 H+ <=> 4-Hydroxylamino-2,6-dinitrotoluene + 2 NAD+ + H2O (R08017, EC 1.-.-.-). Catalysed by nitroreductase / dihydropteridine reductase: nfnB.
- Trinitrotoluene <=> 2-Hydroxylamino-4,6-dinitrotoluene. Trinitrotoluene + 2 NADH + 2 H+ <=> 2-Hydroxylamino-4,6-dinitrotoluene + 2 NAD+ + H2O (R08042, EC 1.-.-.-). Catalysed by nitroreductase / dihydropteridine reductase: nfnB.
- Nerol <=> cis-Citral. Nerol + NADP+ <=> cis-Citral + NADPH + H+ (R08083, EC 1.1.1.183). Catalysed by alcohol/geraniol dehydrogenase (NADP+): ahr.
- 5-Fluoromuconolactone <=> 2-Maleylacetate. 5-Fluoromuconolactone + H2O <=> 2-Maleylacetate + Hydrofluoric acid (R08120, EC 3.1.1.45). Catalysed by carboxymethylenebutenolidase: CA51_03900, clcD.
- 4-Fluoromuconolactone <=> 2-Maleylacetate. 4-Fluoromuconolactone + H2O <=> 2-Maleylacetate + Hydrofluoric acid (R08121, EC 3.1.1.45). Catalysed by carboxymethylenebutenolidase: CA51_03900, clcD.
- L-Fucose <=> L-Fucono-1,5-lactone. L-Fucose + NAD+ <=> L-Fucono-1,5-lactone + NADH + H+ (R08926, EC 1.1.1.122). Catalysed by D-threo-aldose 1-dehydrogenase: pld1 (CA51_43170).
- L-Fucono-1,5-lactone <=> L-Fuconate. L-Fucono-1,5-lactone + H2O <=> L-Fuconate (R10689, EC 3.1.1.120). Catalysed by L-fucono-1,5-lactonase: CA51_05860, CA51_40510.
- 2,3,5-Trichlorodienelactone <=> 2,3,5-Trichloromaleylacetate. 2,3,5-Trichlorodienelactone + H2O <=> 2,3,5-Trichloromaleylacetate (R09136, EC 3.1.1.45). Catalysed by carboxymethylenebutenolidase: CA51_03900, clcD.
- 3-Chloro-2-methyldienelactone <=> 3-Chloro-2-methylmaleylacetate. 3-Chloro-2-methyldienelactone + H2O <=> 3-Chloro-2-methylmaleylacetate (R09220, EC 3.1.1.45). Catalysed by carboxymethylenebutenolidase: CA51_03900, clcD.
- 2-Chloro-5-methyl-cis-dienelactone <=> 2-Chloro-5-methylmaleylacetate. 2-Chloro-5-methyl-cis-dienelactone + H2O <=> 2-Chloro-5-methylmaleylacetate (R09222, EC 3.1.1.45). Catalysed by carboxymethylenebutenolidase: CA51_03900, clcD.
- 1D-chiro-Inositol <=> 1-Keto-D-chiro-inositol. 1D-chiro-Inositol + NAD+ <=> 1-Keto-D-chiro-inositol + NADH + H+ (R09951, EC 1.1.1.369). Catalysed by myo-inositol 2-dehydrogenase / D-chiro-inositol 1-dehydrogenase: afr_7.
- 1-Keto-D-chiro-inositol <=> 2,4,6/3,5-Pentahydroxycyclohexanone (R09952, EC 5.3.99.11). Catalysed by 2-keto-myo-inositol isomerase: iolI_2 (CA51_44730).
- 2-Aminoethylphosphonate <=> Phosphonoacetaldehyde. 2-Aminoethylphosphonate + Oxygen + H2O <=> Phosphonoacetaldehyde + Ammonia + Hydrogen peroxide (R13389, EC 1.5.3.27). Catalysed by 2-(methylaminoethyl)phosphonate oxidase: solA (CA51_16090).
- 3,24-Dioxocholest-4-en-26-oyl-CoA <=> 3-Oxochol-4-en-24-oyl-CoA. 3,24-Dioxocholest-4-en-26-oyl-CoA + CoA <=> 3-Oxochol-4-en-24-oyl-CoA + Propanoyl-CoA (R13467, EC 2.3.1.16). Catalysed by acetyl-CoA acyltransferase: thlA_1.
- 3,22-Dioxochol-4-en-24-oyl-CoA <=> 3-Oxopregnene-20-carboxyl-CoA. 3,22-Dioxochol-4-en-24-oyl-CoA + CoA <=> 3-Oxopregnene-20-carboxyl-CoA + Acetyl-CoA (R13471, EC 2.3.1.16). Catalysed by acetyl-CoA acyltransferase: thlA_1.
- 3-[(3aS,4S,5R,7aS)-5-Hydroxy-7a-methyl-1-oxooctahydro-1H-inden-4-yl]-3-oxopropanoyl-CoA <=> (3aS,4S,5R,7aS)-5-Hydroxy-7a-methyl-1-oxooctahydro-1H-indene-4-carboxyl-CoA + Acetyl-CoA. 3-[(3aS,4S,5R,7aS)-5-Hydroxy-7a-methyl-1-oxooctahydro-1H-inden-4-yl]-3-oxopropanoyl-CoA + CoA <=> (3aS,4S,5R,7aS)-5-Hydroxy-7a-methyl-1-oxooctahydro-1H-indene-4-carboxyl-CoA + Acetyl-CoA (R13479, EC 2.3.1.16). Catalysed by acetyl-CoA acyltransferase: thlA_1.
- 9-Carboxy-6-methyl-3,7-dioxononanoyl-CoA <=> 7-Carboxy-4-methyl-5-oxoheptanoyl-CoA. 9-Carboxy-6-methyl-3,7-dioxononanoyl-CoA + CoA <=> 7-Carboxy-4-methyl-5-oxoheptanoyl-CoA + Acetyl-CoA (R13483, EC 2.3.1.16). Catalysed by acetyl-CoA acyltransferase: thlA_1.

## Other genes on the map
- CA51_33420: D-ribose pyranase [K02431; EC 5.1.3.29]
- adhT (CA51_32620): Alcohol dehydrogenase [K22969; EC 1.1.1.47]

The pathway described above: Microbial metabolism in diverse environments - Rosistilla oblonga
KEGG pathway rol01120

## Modules complete in this genome
- Pentose phosphate pathway (Pentose phosphate cycle) (M00004)
- Pentose phosphate pathway, oxidative phase, glucose-6P => ribulose-5P (M00006)
- Pentose phosphate pathway, non-oxidative phase, fructose-6P => ribose-5P (M00007)
- Assimilatory sulfate reduction, sulfate => H2S (M00176)
- Phosphate acetyltransferase-acetate kinase pathway, acetyl-CoA => acetate (M00579)
- CAM (Crassulacean acid metabolism), dark (M00168)
- Methylcitrate cycle (M00982)
